l_helveticus_CNRZ32 (BioSystemsUM/lab_models), a genome-scale metabolic model of an organism or community that the file does not name: subsystems with one or two reactions
The model file names no subsystems; reactions are grouped by the subsystem or pathway that their identifiers have in BiGG, VMH, KEGG or MetaCyc, so a group may be only a fragment of its pathway.

UREA CYCLE
- 2-oxoglutaramate + H2O → Ammonium + 2-Oxoglutarate in the cytoplasm. 2-Oxoglutaramate amidohydrolase Glutamate metabolism EC:3.5.1.3 (EC 3.5.1.111), encoded by LHE_RS15100.

Pantothenate and CoA biosynthesis
- ATP + Pantetheine → ADP + H+ + Pantetheine 4-phosphate in the cytoplasm. ATP:pantetheine 4'-phosphotransferase (EC 2.7.1.33, 2.7.1.34), encoded by LHE_RS13985.
- NADP+ + (R)-Pantoate ⇌ 2-Dehydropantoate + H+ + NADPH in the cytoplasm. Pantoate:NADP+ 2-oxidoreductase, nucleus (EC 1.1.1.169), encoded by LHE_RS15110.

Nucleotides
- P1,P4-Bis(5-adenosyl) tetraphosphate + H2O → AMP + ATP + 2 H+ in the cytoplasm. Ap4A hydrolase, asymmetrically (EC 3.6.1.17, 3.6.1.61), encoded by LHE_RS14270.
- H2O + 3-Phosphoadenylyl sulfate → Adenosine 5-phosphosulfate + Phosphate in the cytoplasm. 3'-Phospho-5'-adenylyl sulfate 3'-phosphohydrolase (EC 3.1.3.7), encoded by LHE_RS21240.

Tyrosine, Tryptophan, and Phenylalanine Metabolism
- 2-Oxoglutarate + L-Phenylalanine ⇌ L-Glutamate + Phenylpyruvate in the cytoplasm. Phenylalanine transaminase (EC 2.6.1.1, 2.6.1.5, 2.6.1.57), encoded by LHE_RS16925 or LHE_RS16445.
- 2-Oxoglutarate + L-Tyrosine ⇌ 3-(4-Hydroxyphenyl)pyruvate + L-Glutamate in the cytoplasm. Tyrosine transaminase (EC 2.6.1.1, 2.6.1.5, 2.6.1.57), encoded by LHE_RS16445 or LHE_RS16925.

Glycolysis / Gluconeogenesis;Carbon fixation
- Glyceraldehyde 3-phosphate ⇌ Dihydroxyacetone phosphate in the cytoplasm. Triosephosphate isomerase (EC 5.3.1.1), encoded by LHE_RS15545.

Purine catabolism
- Adenine + 5-Phospho-alpha-D-ribose 1-diphosphate → AMP + Diphosphate in the cytoplasm. AMP:pyrophosphate phosphoribosyltransferase Purine metabolism EC:2.4.2.7 (EC 2.4.2.8), encoded by LHE_RS12980 or LHE_RS18815 or hpt or hpt.
- AMP + H2O → Adenosine + Phosphate in the cytoplasm. Adenosine 5-monophosphate phosphohydrolase Purine metabolism EC:3.1.3.5, encoded by LHE_RS17015.

Carbohydrates and related molecules
- Beta D Glucose 1 phosphate ⇌ Beta D glucose 6 phosphate in the cytoplasm. B phosphoglucomutase (EC 5.4.2.6), encoded by pgmB.
- H2O + Salicin 6-phosphate → 2-(Hydroxymethyl)phenol + Beta D glucose 6 phosphate in the cytoplasm. Salicin 6 phosphate glucohydrolase (EC 3.2.1.86), encoded by LHE_RS16560 or LHE_RS20560.

Aminobenzoate degradation
- 4-nitrophenyl phosphate(2-) + H2O → 4-Nitrophenol + Phosphate in the cytoplasm. 4-Nitrophenyl phosphate + H2O => 4-Nitrophenol + Orthophosphate, encoded by LHE_RS12695 or LHE_RS15635.

NAD Biosynthesis
- Guanosine + Phosphate ⇌ Guanine + Alpha-D-Ribose 1-phosphate in the cytoplasm. Purine nucleoside phosphorylase  Guanosine   mitochondrial (EC 2.4.2.1, 2.4.2.15), encoded by LHE_RS17400.
- Adenosine + Phosphate ⇌ Adenine + Alpha-D-Ribose 1-phosphate in the cytoplasm. Purine nucleoside phosphorylase  Adenosine   mitochondrial (EC 2.4.2.1), encoded by LHE_RS17400.

Iron uptake and metabolism
- Oxidized ferredoxin + H+ + NADPH → Reduced ferredoxin + NADP+ in the cytoplasm. Ferredoxin oxidoreductase, encoded by LHE_RS21100.

Amino sugar and nucleotide sugar metabolism
- D-Glucosamine 6-phosphate + H2O → Ammonium + Beta-D-Fructose 6-phosphate in the cytoplasm. D-glucosamine-6-phosphate aminohydrolase (ketol isomerizing) (EC 3.5.99.6), encoded by nagB.

Glyoxylate Metabolism
- ATP + (R)-Glycerate → 3-Phospho-D-glycerate + ADP + H+ in the cytoplasm. Glycerate kinase (EC 2.7.1.31), encoded by LHE_RS15640.
- H2O + 5,10-Methenyltetrahydrofolate ⇌ 10-Formyltetrahydrofolate + H+ in the cytoplasm. Methenyltetrahydrofolate cyclohydrolase (EC 1.5.1.15, 3.5.4.9), encoded by LHE_RS19285.

Vitamin B6 metabolism
- H2O + O2 + Pyridoxamine → Ammonium + Hydrogen peroxide + Pyridoxal in the cytoplasm. Pyridoxamine:oxygen oxidoreductase (deaminating) (EC 1.4.3, 1.4.3.5), encoded by LHE_RS17720.
- O2 + Pyridoxine → Hydrogen peroxide + Pyridoxal in the cytoplasm. Pyridoxine oxidase (EC 1.1.3.12, 1.4.3.5), encoded by LHE_RS17720.

Other function
- H2O + Penicillin ⇌ H+ + Penicilloic acid in the cytoplasm. Beta lactamase (EC 3.5.2.6), encoded by LHE_RS14100.

Histidine metabolism
- ATP + Alpha-D-Ribose 5-phosphate → AMP + H+ + 5-Phospho-alpha-D-ribose 1-diphosphate in the cytoplasm. Phosphoribosylpyrophosphate synthetase (EC 2.7.6.1), encoded by LHE_RS22305 or prs.

Cell Wall/Membrane/Envelope Metabolism
- Acyl phosphate + Glycerol 3-phosphate → 1 Acyl sn glycerol 3 phosphate L helveticus + Phosphate in the cytoplasm. Glycerol-3-phosphate acyltransferase, encoded by LHE_RS22495 or plsY.
- 1,2-Diacyl-sn-glycerol + ATP → ADP + H+ + Phosphatidate L helveticus in the cytoplasm. Diacylglycerol kinase, encoded by LHE_RS14550.

CoA Catabolism
- ATP + N-Pantothenoylcysteine → N-((R)-4-Phosphopantothenoyl)-L-cysteine + ADP in the cytoplasm. ATP:pantothenate 4-phosphotransferase Pantothenate and CoA biosynthesis EC:2.7.1.33, encoded by LHE_RS13985.

Cholesterol metabolism
- Acetoacetyl-CoA + Acetyl-CoA + H2O ⇌ CoA + H+ + Hydroxymethylglutaryl CoA in the cytoplasm. Hydroxymethylglutaryl CoA synthase (EC 2.3.3.10), encoded by LHE_RS14805.
- Geranyl diphosphate + Isopentenyl diphosphate → Farnesyl diphosphate + Diphosphate in the cytoplasm. Geranyltranstransferase (EC 2.5.1.10), encoded by LHE_RS19260.

Calvin cycle/Pentose phosphate pathway
- ATP + D-Ribulose 5-phosphate → ADP + H+ + D-Ribulose 1,5-bisphosphate in the cytoplasm. Phosphoribulokinase (EC 2.7.1.19), encoded by LHE_RS15555.

Valine, leucine and isoleucine degradation
- Acetyl-CoA + Propanoyl-CoA ⇌ 2-Methyl-3-acetoacetyl-CoA + CoA in the cytoplasm. 2-Methylacetyl-CoA thiolase (EC 2.3.1.16, 2.3.1.9), encoded by LHE_RS14795.

D-Glutamine and D-glutamate metabolism
- D-Glutamine + H2O → Ammonium + D-Glutamate in the cytoplasm. D-Glutamine + H2O => D-Glutamate + Ammonia, encoded by LHE_RS12675 or purQ.

Carbon fixation
- Sedoheptulose 1,7-bisphosphate → Dihydroxyacetone phosphate + D-Erythrose 4-phosphate in the cytoplasm. Sedoheptulose 1,7-bisphosphate D-glyceraldehyde-3-phosphate-lyase (EC 4.1.2, 4.1.2.13), encoded by LHE_RS20700.

Cysteine and methionine metabolism
- Hydrogen sulfide + O-Phospho-L-serine → L-Cysteine + Phosphate in the cytoplasm. O-Phospho-L-serine + Hydrogen sulfide => L-Cysteine + Orthophosphate, encoded by LHE_RS13150.

Nucleotide Metabolism
- Ammonium + ATP + UTP → ADP + CTP + 2 H+ + Phosphate in the cytoplasm. CTP synthase  NH3 (EC 6.3.4.2), encoded by LHE_RS22275.

Amino acid metabolism: Lysine biosynthesis
- L-Aspartate 4-semialdehyde + Pyruvate → (2S,4S)-4-Hydroxy-2,3,4,5-tetrahydrodipicolinate + H2O + H+ in the cytoplasm. 4-hydroxy-tetrahydrodipicolinate synthase, encoded by dapA.
- (2S,4S)-4-Hydroxy-2,3,4,5-tetrahydrodipicolinate + H+ + NADPH → H2O + NADP+ + 2,3,4,5-Tetrahydrodipicolinate in the cytoplasm. 4-hydroxy-tetrahydrodipicolinate reductase, encoded by LHE_RS16440.

Butanoate metabolism
- H+ + Bicarbonate ⇌ CO2 + H2O in the cytoplasm. HCO3 equilibration reaction (EC 4.2.1.1), no gene assigned.
- Butanal + CoA + NAD+ → Butanoyl-CoA + H+ + NADH in the cytoplasm. Butyryl-coA reductase (NADH) (EC 1.2.1.10, 1.2.1.57, 1.2.1.87), encoded by adhE.

Diffusion
- Bicarbonate [extracellular] ⇌ Bicarbonate [cytoplasm]. nan, encoded by LHE_RS18850 or LHE_RS21200.

tRNA Metabolism
- ATP + L-Glutamate + TRNA(Gln) → AMP + L-Glutamyl-tRNA(Gln) + H+ + Diphosphate in the cytoplasm. Glutamyl-tRNA synthetase (Gln) (EC 6.1.1.24), encoded by LHE_RS21625.

Alanine, aspartate and glutamate metabolism
- 2-Oxosuccinamate + H2O → Ammonium + H+ + Oxaloacetate in the cytoplasm. 2-Oxosuccinamate + H2O => Oxaloacetate + Ammonia, encoded by LHE_RS15100.

mannosylfructose biosynthesis
- Beta-D-Fructose 6-phosphate + GDP-D-mannose ⇌ beta-D-Fructofuranosyl-alpha-D-mannopyranoside 6F-phosphate + GDP in the cytoplasm. GDP-mannose + beta-D-Fructose 6-phosphate <=> GDP + beta-D-Fructofuranosyl-alpha-D-mannopyranoside 6F-phosphate, encoded by LHE_RS20935.

Oxidative Phosphorylation
- ATP [cytoplasm] + H2O [cytoplasm] + 3 H+ [cytoplasm] ⇌ ADP [cytoplasm] + 4 H+ [extracellular] + Phosphate [cytoplasm]. ATP synthase (four protons for one ATP) (EC 3.6.3.14), encoded by atpF or LHE_RS15900 or atpB or atpE or LHE_RS15905 or atpD or LHE_RS15915 or LHE_RS15895.
- H+ + NADPH + Oxidized thioredoxin → NADP+ + Reduced thioredoxin in the cytoplasm. Thioredoxin reductase (NADPH) (EC 1.6.4.5, 1.8.1.9), encoded by trxB.

Threonine and Lysine Metabolism
- LL-2,6-Diaminoheptanedioate ⇌ Meso-2,6-Diaminoheptanedioate in the cytoplasm. Diaminopimelate epimerase (EC 5.1.1.7), encoded by LHE_RS16400.
- Meso-2,6-Diaminoheptanedioate + H+ → CO2 + L-Lysine in the cytoplasm. Diaminopimelate decarboxylase (EC 4.1.1.20), encoded by lysA.

Nicotinate and nicotinamide metabolism
- H2O + N Ribosylnicotinamide → H+ + Nicotinamide + D-Ribose in the cytoplasm. Nicotinamide-beta-riboside + H2O => Nicotinamide + D-Ribose, encoded by LHE_RS16485.

Alanine and aspartate metabolism;Nitrogen metabolism
- L-Asparagine + H2O → Ammonium + L-Aspartate in the cytoplasm. Asparaginase (EC 3.5.1.1, 3.5.1.38, 3.5.5.4), encoded by LHE_RS13920.

Thiamine metabolism
- L-Cysteine + Cysteine enzyme ⇌ L-Alanine + Sulfocysteine enzyme in the cytoplasm. [Enzyme]-cysteine + L-Cysteine <=> [Enzyme]-S-sulfanylcysteine + L-Alanine, encoded by LHE_RS15975 or LHE_RS16260 or sufS.
- ATP + Thiamin → AMP + H+ + Thiamine diphosphate in the cytoplasm. Thiamine diphosphokinase (EC 2.7.6.2), encoded by LHE_RS19185.

Glutathione metabolism
- Cys Gly + H2O → L-Cysteine + Glycine in the cytoplasm. Alanyl aminopeptidase (cys-gly) (e) (EC 3.4.11.1, 3.4.11.2, 3.4.11.23), encoded by LHE_RS13230 or LHE_RS20395.

Pentose phosphate pathway;Carbon fixation
- D-Ribulose 5-phosphate ⇌ D-Xylulose 5-phosphate in the cytoplasm. D-Ribulose-5-Phosphate 3-Epimerase (EC 5.1.3.1), encoded by rpe.

Sterol Biosynthesis
- CoA + R Mevalonate + 2 NADP+ ⇌ 2 H+ + Hydroxymethylglutaryl CoA + 2 NADPH in the cytoplasm. Hydroxymethylglutaryl CoA reductase (EC 1.1.1.34), encoded by LHE_RS14800.
- ATP + R Mevalonate → R 5 Phosphomevalonate + ADP + H+ in the cytoplasm. Mevalonate kinase atp (EC 2.7.1.36), encoded by mvk.

Biotin metabolism
- ATP + Biotin + H+ → Biotinyl-5'-AMP + Diphosphate in the cytoplasm. Biotin acetyl CoA carboxylase ligase (EC 6.2.1.11, 6.3.4.10, 6.3.4.11), encoded by LHE_RS12960.

Biomass and maintenance functions
- ATP + H2O → ADP + H+ + Phosphate in the cytoplasm. ATP maintenance requirement (EC 3.6.1.15, 3.6.1.3, 3.6.1.5), encoded by LHE_RS21985 or LHE_RS12530 or LHE_RS13490 or LHE_RS20675 or LHE_RS15955 or LHE_RS15230 or LHE_RS20335 or LHE_RS14960 or LHE_RS15390 or ftsZ.

Glycerolipid metabolism
- CoA + Phosphatidate L helveticus → Acyl-CoA + 1 Acyl sn glycerol 3 phosphate L helveticus in the cytoplasm. Phosphatidate + CoA => 1-Acyl-sn-glycerol 3-phosphate + Acyl-CoA, encoded by LHE_RS18960.

Membrane bioenergetics
- 2 Hydroxybutyrate + NAD+ ⇌ 2-Oxobutanoate + H+ + NADH in the cytoplasm. L lactate dehydrogenase  2 Hydroxybutanoic acid (EC 1.1.1.27), encoded by LHE_RS16735 or LHE_RS22065 or LHE_RS20090.

ATP-driven transport
- ATP [cytoplasm] + H2O [cytoplasm] + L-Lysine [extracellular] → ADP [cytoplasm] + H+ [cytoplasm] + L-Lysine [cytoplasm] + Phosphate [cytoplasm]. L-lysine transport via ABC system (EC 3.6.3.21), encoded by LHE_RS14915 and LHE_RS14905 and LHE_RS14920.
- L-Arginine [extracellular] + ATP [cytoplasm] + H2O [cytoplasm] → ADP [cytoplasm] + L-Arginine [cytoplasm] + H+ [cytoplasm] + Phosphate [cytoplasm]. L-arginine transport via ABC system (EC 3.6.3.21), encoded by LHE_RS14915 and LHE_RS14905 and LHE_RS14920.

Aminosugar metabolism
- UDP-N-acetyl-D-glucosamine ⇌ UDP-N-acetyl-D-galactosamine in the cytoplasm. UDP-N-acetylglucosamine 4-epimerase (EC 5.1.3.2, 5.1.3.7), encoded by galE.

tRNA charging
- L-Asparagine + ATP + TRNA Asn C10H17O10PR2 → AMP + L-Asparaginyl-tRNA(Asn) + H+ + Diphosphate in the cytoplasm. Asparaginyl tRNA synthetase (EC 6.1.1.22), encoded by asnS.
- 10-Formyltetrahydrofolate + L-Methionyl-tRNA (Met) → N-Formylmethionyl-tRNA + 5,6,7,8-Tetrahydrofolate in the cytoplasm. Methionyl tRNA formyltransferase (EC 2.1.2.9), encoded by LHE_RS19225.

Glycine, serine and threonine metabolism;Lysine biosynthesis
- L-Aspartate + ATP → 4-Phospho-L-aspartate + ADP in the cytoplasm. Aspartate kinase (EC 2.7.2.4), encoded by LHE_RS16405.
- 4-Phospho-L-aspartate + H+ + NADPH → L-Aspartate 4-semialdehyde + NADP+ + Phosphate in the cytoplasm. Aspartate-semialdehyde dehydrogenase (EC 1.2.1.11), encoded by LHE_RS16450.

Carbon fixation pathways in prokaryotes
- NAD+ + Succinate ⇌ Fumarate + H+ + NADH in the cytoplasm. Succinate + NAD+ <=> Fumarate + NADH + H+, encoded by LHE_RS22935.

Phenylalanine, tyrosine and tryptophan biosynthesis
- 3-Dehydroquinate ⇌ 3-Dehydroshikimate + H2O in the cytoplasm. 3-deydroquinate dehydratase (EC 4.2.1.10), encoded by LHE_RS19915.
- NADP+ + Shikimate ⇌ 3-Dehydroshikimate + H+ + NADPH in the cytoplasm. Shikimate dehydrogenase (EC 1.1.1.25, 1.1.1.282), encoded by LHE_RS19925.

Teichoic acid biosynthesis
- CTP + Glycerol 3-phosphate + H+ ⇌ CDPglycerol + Diphosphate in the cytoplasm. Glycerol-3-phosphate cytidylyltransferase (EC 2.7.7.39), encoded by tagD.

Sulfur metabolism
- H2O + L-Homocysteine → 2-Oxobutanoate + Ammonium + Hydrogen sulfide in the cytoplasm. L-Homocysteine + H2O => Hydrogen sulfide + Ammonia + 2-Oxobutanoate, encoded by LHE_RS13155.

Anaplerotic Reactions
- H2O + Diphosphate → H+ + 2 Phosphate in the cytoplasm. Inorganic diphosphatase (EC 3.6.1.1), encoded by LHE_RS18085.

Other Amino Acid Metabolism
- Choline + NAD+ → Betaine aldehyde + H+ + NADH in the cytoplasm. Choline dehydrogenase (EC 1.1.1, 1.1.1.1), encoded by adhE.

Carbohydrate Metabolism
- Alpha D-glucose ⇌ Beta-D-Glucose in the cytoplasm. Alpha-D-Glucose 1-epimerase, encoded by LHE_RS19725.

L-glutamate degradation V (via hydroxyglutarate)
- 2-Hydroxyglutarate + NAD+ ⇌ 2-Oxoglutarate + H+ + NADH in the cytoplasm. 2-Hydroxyglutarate + NAD+ <=> 2-Oxoglutarate + NADH + H+, encoded by LHE_RS19605.